87541.3 (emmamglass/bacterialvaginosis_interactions): Selenocompound metabolism
Organism: Aerococcus christensenii
6 reactions and 16 genes.
The model file names no subsystems; reactions are grouped by the subsystem or pathway that their identifiers have in BiGG, VMH, KEGG or MetaCyc, so a group may be only a fragment of its pathway.
Gene identifiers with a prefix, such as rbt:NOVO_01650, appear to be sequence matches in KEGG and can belong to other species.

1. Hydrogen selenide:NADP+ oxidoreductase (rxn32752_c), EC 1.8.1.-, 1.8.1.9
   Selenite + 3 NADPH + 4 H+ <=> Selenide + 3 H2O + 3 NADP  (cytosol)
   Genes: rbt:NOVO_01650 or acg:AWM71_03505 or acg:AWM71_02585 or myn:MyAD_13165 or dmt:DESME_05520

2. methaneselenol:NADP+ oxidoreductase (rxn16213_c), EC 1.8.1.9
   Methylselenic acid + 2 NADPH + 3 H+ <=> Methaneselenol + 2 H2O + 2 NADP  (cytosol)
   Genes: rbt:NOVO_01650 or acg:AWM71_03505 or acg:AWM71_02585 or myn:MyAD_13165 or dmt:DESME_05520

3. Selenomethionine methanethiol-lyase (deaminating) (rxn03263_c), EC 4.4.1.1, 4.4.1.11
   Selenomethionine + H2O <=> Methaneselenol + NH3 + 2-Oxobutyrate  (cytosol)
   Genes: cbi:CLJ_B0032

4. ATP:selenate adenylyltransferase (rxn23129_c), EC 2.7.7.4
   Selenate + ATP <=> PPi + Adenylylselenate  (cytosol)
   Genes: rpd:RPD_1153 or fer:FNB15_04195 or pmob:HG718_01310 or nmv:NITMOv2_0338 or cac:CA_C0110 or gak:X907_0578 or bsym:CIT39_26695

5. Selenocystathionine L-homocysteine-lyase (deaminating) (rxn03379_c), EC 4.4.1.8
   Selenocystathionine + H2O <=> NH3 + Pyruvate + Selenohomocysteine  (cytosol)
   Genes: tta:Theth_1508

6. 5-methyltetrahydropteroyltri-L-glutamate:L-selenohomocysteine Se-methyltransferase (rxn16206_c), EC 2.1.1.13, 2.1.1.14
   Selenohomocysteine + 5-Methyltetrahydropteroyltri-L-glutamate <=> Selenomethionine + Tetrahydropteroyltri-L-glutamate  (cytosol)
   Genes: acg:AWM71_02515 or daa:AKL17_2636